AGORA2 Escherichia coli EC1866: Benzoate degradation
Organism: Escherichia coli EC1866
3 reactions and 2 genes.

- CoA + 3-Oxoadipyl-CoA → Acetyl-CoA + Succinyl-CoA in the cytosol. 3-oxoadipyl-CoA thiolase (EC 2.3.1.174), no gene assigned.
- cis-1,2-dihydroxycyclohexa-3,5-diene-1-carboxylate + NAD+ → Catechol + CO2 + H+ + NADH in the cytosol. 1,2-dihydrodihydroxybenzoate dehydrogenase (EC 1.3.1.25), encoded by WP_000347633.1. MetaNetX MNXR989.
- Benzoylformate + H+ ⇌ Benzaldehyde + CO2 in the cytosol. benzoylformate carboxy-lyase, encoded by ECEC1866_RS15480.

Genes: WP_000347633.1, ECEC1866_RS15480